One subsystem of Path2Models BMID000000142456, a genome-scale metabolic model of Pseudomonas stutzeri (strain DSM 4166 / CMT.9.A): 1 reaction and 4 genes.
The model assigns no subsystems; reactions are grouped by the KEGG pathway of their KEGG reaction, so a group may be only a fragment of its pathway. Arrows are two-way because the pipeline did not curate directions.

- H(+) + malonyl-CoA(5-) + ADP + phosphate ⇌ acetyl-CoA(4-) + ATP + bicarbonate in the intracellular. Acetyl-CoA:carbon-dioxide ligase (ADP-forming) (EC 6.4.1.2), encoded by PSTAA_1576 or PSTAA_1798 or PSTAA_3436 or PSTAA_3437.

Subsystem: Tetracycline biosynthesis